One subsystem of 2702.471 (emmamglass/bacterialvaginosis_interactions), a genome-scale metabolic model of Gardnerella vaginalis: 12 reactions and 11 genes.
The model file names no subsystems; reactions are grouped by the subsystem or pathway that their identifiers have in BiGG, VMH, KEGG or MetaCyc, so a group may be only a fragment of its pathway.
The model names genes by KEGG entries, such as poc:NCTC13071_01717. These are probably homologs, not this organism's own genes.

- H2O + NAD -> AMP + 2 H+ + Nicotinamide ribonucleotide in the cytosol. NAD diphosphatase (EC 3.6.1.22, 3.6.1.9), encoded by poc:NCTC13071_01717.
- Nicotinamide ribonucleotide + ATP <-> NAD + PPi in the cytosol. Atp:Nicotinamide-Nucleotide Adenylyltransferase, Nucleus (EC 2.7.7.1, 2.7.7.18), encoded by gva:HMPREF0424_1016 or mul:MUL_3692.
- H2O + Nicotinamide ribonucleotide <-> N-Ribosylnicotinamide + Phosphate in the cytosol. Nicotinamide ribonucleotide phosphohydrolase (EC 3.1.3.5), encoded by bana:BARAN1_0251.
- H2O + Nicotinamide ribonucleotide <-> NH3 + Nicotinate ribonucleotide in the cytosol. Nicotinamide-D-ribonucleotide amidohydrolase (EC 3.5.1.42), encoded by gvg:HMPREF0421_20869.
- Nicotinate ribonucleotide + ATP -> Deamido-NAD + PPi in the cytosol. Atp:Nicotinamide-Nucleotide Adenylyltransferase, Nucleus (EC 2.7.7.1, 2.7.7.18), encoded by gva:HMPREF0424_1016 or mul:MUL_3692.
- H2O + Deamido-NAD <-> AMP + 2 H+ + Nicotinate ribonucleotide in the cytosol. Deamino-NAD+ nucleotidohydrolase (EC 3.6.1.22, 3.6.1.9), encoded by poc:NCTC13071_01717.
- PPi + Nicotinate ribonucleotide <-> Niacin + PRPP in the cytosol. Nicotinate Phosphoribosyltransferase (EC 2.4.2.11), encoded by aaxa:NCTC10138_01451 or gva:HMPREF0424_0330.
- Nicotinamide + H2O <-> NH3 + Niacin in the cytosol. Nicotinamidase (EC 3.5.1.19, 3.5.1.4), encoded by tep:TepRe1_1603.
- H2O + Nicotinate ribonucleotide -> Nicotinate D-ribonucleoside + Phosphate in the cytosol. Nicotinate D-ribonucleotide phosphohydrolase (EC 3.1.3.5), encoded by bana:BARAN1_0251.
- H2O + ATP + L-Glutamine + Deamido-NAD -> NAD + PPi + AMP + L-Glutamate + 2 H+ in the cytosol. Nad(+) Synthase (Glutamine-Hydrolysing) (EC 6.3.5.1), encoded by gva:HMPREF0424_0887.
- ATP + NAD <-> NADP + ADP + H+ in the cytosol. Rxnbwi-19.X (EC 2.7.1.23), encoded by gvg:HMPREF0421_20594.
- NAD + NADPH <-> NADH + NADP in the cytosol. Nad(P)(+) Transhydrogenase (B-Specific) (EC 1.6.1.1, 1.6.1.2, 1.6.1.3), encoded by lxx:Lxx22580.

Genes: gva:HMPREF0424_1016, mul:MUL_3692, poc:NCTC13071_01717, aaxa:NCTC10138_01451, gva:HMPREF0424_0330, gvg:HMPREF0421_20594, tep:TepRe1_1603, lxx:Lxx22580, bana:BARAN1_0251, gvg:HMPREF0421_20869, gva:HMPREF0424_0887

Subsystem: Nicotinate and nicotinamide metabolism